A KEGG organism pathway
Organism: Listeria monocytogenes SLCC2540 (serotype 3b) (Prokaryotes > Bacteria > Bacilli > Listeria)
Projected from a reference pathway through KEGG orthologs, so not all of it need apply to this organism.

Reaction sequence 1
1. L-Aspartate => Iminoaspartate. L-Aspartate + Oxygen <=> Iminoaspartate + Hydrogen peroxide (R00481, EC 1.4.3.16). Catalysed by L-aspartate oxidase: nadB (LMOSLCC2540_2097).
2. Iminoaspartate => Quinolinate. Quinolinate + 2 H2O + Orthophosphate <=> Iminoaspartate + Glycerone phosphate (R04292, EC 2.5.1.72). Catalysed by quinolinate synthase: nadA (LMOSLCC2540_2099).
3. Quinolinate => Nicotinate D-ribonucleotide. Nicotinate D-ribonucleotide + Diphosphate + CO2 <=> Quinolinate + 5-Phospho-alpha-D-ribose 1-diphosphate (R03348, EC 2.4.2.19). Catalysed by nicotinate-nucleotide pyrophosphorylase (carboxylating): nadC (LMOSLCC2540_2098).
4. Nicotinate D-ribonucleotide <=> Deamino-NAD+. ATP + Nicotinate D-ribonucleotide <=> Diphosphate + Deamino-NAD+ (R03005, EC 2.7.7.18). Catalysed by nicotinate-nucleotide adenylyltransferase: nadD (LMOSLCC2540_1567).
5. Deamino-NAD+ => NAD+. ATP + Deamino-NAD+ + Ammonia <=> AMP + Diphosphate + NAD+ (R00189, EC 6.3.1.5). Catalysed by NAD+ synthase: nadE (LMOSLCC2540_1090).

Further reactions
Succinate semialdehyde => Succinate. Succinate semialdehyde + NAD+ + H2O <=> Succinate + NADH + H+ (R00713, EC 1.2.1.16). Catalysed by succinate-semialdehyde dehydrogenase / glutarate-semialdehyde dehydrogenase: gabD (LMOSLCC2540_0913).
Succinate semialdehyde => Succinate. Succinate semialdehyde + NADP+ + H2O <=> Succinate + NADPH + H+ (R00714, EC 1.2.1.16, 1.2.1.79). Catalysed by succinate-semialdehyde dehydrogenase / glutarate-semialdehyde dehydrogenase: gabD.
Nicotinate D-ribonucleotide <=> Nicotinate. Nicotinate D-ribonucleotide + Diphosphate + ADP + Orthophosphate <=> Nicotinate + 5-Phospho-alpha-D-ribose 1-diphosphate + ATP + H2O + H+ (R01724, EC 6.3.4.21). Catalysed by nicotinate phosphoribosyltransferase: pncB (LMOSLCC2540_1089).
Nicotinate D-ribonucleotide => Nicotinate D-ribonucleoside. Nicotinate D-ribonucleotide + H2O <=> Nicotinate D-ribonucleoside + Orthophosphate (R03346, EC 3.1.3.5). Catalysed by 5'-nucleotidase: LMOSLCC2540_0319.
Nicotinate D-ribonucleoside <=> Nicotinate. Nicotinate D-ribonucleoside + Orthophosphate <=> Nicotinate + alpha-D-Ribose 1-phosphate + H+ (R02295, EC 2.4.2.1). Catalysed by purine-nucleoside phosphorylase: punA (LMOSLCC2540_2034); purine-nucleoside phosphorylase: deoD (LMOSLCC2540_1938).
Nicotinamide => Nicotinate. Nicotinamide + H2O <=> Nicotinate + Ammonia (R01268, EC 3.5.1.19). Catalysed by nicotinamidase/pyrazinamidase: pncA (LMOSLCC2540_2606).
Nicotinamide D-ribonucleotide <=> NAD+. ATP + Nicotinamide D-ribonucleotide <=> Diphosphate + NAD+ (R00137, EC 2.7.7.18). Catalysed by nicotinate-nucleotide adenylyltransferase: nadD.
NAD+ => NADP+. ATP + NAD+ <=> ADP + NADP+ (R00104, EC 2.7.1.23). Catalysed by NAD+ kinase: ppnK (LMOSLCC2540_0967), LMOSLCC2540_1666.
NAD+ => Nicotinamide. NAD+ + Histone N6-acetyl-L-lysine + H2O <=> Nicotinamide + Histone-L-lysine + O-Acetyl-ADP-ribose + H+ (R10633, EC 2.3.1.286). Catalysed by NAD-dependent protein deacetylase/lipoamidase: LMOSLCC2540_2792.
NAD+ => Nicotinamide. NAD+ + Protein N6-acetyl-L-lysine + H2O <=> Nicotinamide + Protein lysine + O-Acetyl-ADP-ribose + H+ (R10634, EC 2.3.1.286). Catalysed by NAD-dependent protein deacetylase/lipoamidase: LMOSLCC2540_2792.
Nicotinamide D-ribonucleotide => Nicotinamide-beta-riboside. Nicotinamide D-ribonucleotide + H2O <=> Nicotinamide-beta-riboside + Orthophosphate (R02323, EC 3.1.3.5). Catalysed by 5'-nucleotidase: LMOSLCC2540_0319.
Nicotinamide-beta-riboside <=> Nicotinamide. Nicotinamide-beta-riboside + Orthophosphate <=> Nicotinamide + alpha-D-Ribose 1-phosphate (R02294, EC 2.4.2.1). Catalysed by purine-nucleoside phosphorylase: punA; purine-nucleoside phosphorylase: deoD.

This pathway is Nicotinate and nicotinamide metabolism - Listeria monocytogenes SLCC2540 (serotype 3b).
KEGG pathway lmot00760
Class: Metabolism > Metabolism of cofactors and vitamins

Modules complete in this genome
NAD biosynthesis, aspartate => quinolinate => NAD (M00115)
